Methane metabolism in Orientia tsutsugamushi (strain Boryong)
Subsystem of Path2Models BMID000000140791, a genome-scale metabolic model of Orientia tsutsugamushi (strain Boryong). It holds 5 reactions and 3 genes.
The model assigns no subsystems; reactions are grouped by the KEGG pathway of their KEGG reaction, so a group may be only a fragment of its pathway. Arrows are two-way because the pipeline did not curate directions.

reaction | equation | compartment | EC | gene rule | PMID
MNXR3464_i: (S)-malate:NAD+ oxidoreductase | H(+) + NADH(2-) + oxaloacetate <=> NAD(+) + (S)-malate | intracellular | 1.1.1.299, 1.1.1.37, 1.1.1.38 | OTBS_1845 | -
MNXR56605_i: pyruvate:ferredoxin 2-oxidoreductase (CoA-acetylating) | H(+) + CO(2) + reduced ferredoxin + acetyl-CoA(4-) <=> CoA + oxidized ferredoxin + pyruvate | intracellular | 1.2.7.-, 1.2.7.1 | OTBS_0019 | -
MNXR2619_i: 5,10-Methylenetetrahydrofolate:glycine hydroxymethyltransferase | (6R)-5,10-methylenetetrahydrofolate + H2O + glycine <=> L-serine + (6S)-5,6,7,8-tetrahydrofolate | intracellular | 2.1.2.1 | OTBS_0253 | -
MNXR18595_i: 5,10-methylenetetrahydromethanopterin:glycine hydroxymethyltransferase | H2O + glycine + 5,10-methylenetetrahydromethanopterin(3-) <=> L-serine + 5,6,7,8-tetrahydromethanopterin(3-) | intracellular | 2.1.2.-, 2.1.2.1 | OTBS_0253 | -
MNXR5465_i: L-Serine:glyoxylate aminotransferase | L-serine + glyoxylate <=> glycine + 3-hydroxypyruvate | intracellular | 2.6.1.45 | OTBS_0253 | -

Genes: OTBS_1845, OTBS_0253, OTBS_0019